A KEGG organism pathway
Organism: Fulvivirga maritima (Prokaryotes > Bacteria > Bacteroidota > Fulvivirga) (part 7 of 7)
Genes are placed on KEGG's reference pathway by orthology. The organism may not use every step.

[Further reactions]
- N-Acylsphingosine <=> Glucosylceramide. Glucosylceramide + H2O <=> D-Glucose + N-Acylsphingosine (R01498, EC 3.2.1.45). Catalysed by glucosylceramidase: LVD15_25905.
- (GalNAc)2 (GlcA)1 (S)2 <=> DWA-2. G12336 + H2O <=> DWA-2 + N-Acetylgalactosamine 4-sulfate (R07825, EC 3.2.1.35). Catalysed by hyaluronoglucosaminidase: LVD15_11140.
- Molybdoenzyme molybdenum cofactor <=> Guanylyl molybdenum cofactor. Molybdoenzyme molybdenum cofactor + GTP <=> Guanylyl molybdenum cofactor + Diphosphate (R11581, EC 2.7.7.77). Catalysed by molybdenum cofactor guanylyltransferase: LVD15_25255.
- Molybdoenzyme molybdenum cofactor <=> Cytidylyl molybdenum cofactor. Molybdoenzyme molybdenum cofactor + CTP <=> Cytidylyl molybdenum cofactor + Diphosphate (R11582, EC 2.7.7.76). Catalysed by molybdenum cofactor cytidylyltransferase: LVD15_24185.
- 5-Oxoproline <=> L-Glutamate. ATP + 5-Oxoproline + 2 H2O <=> ADP + Orthophosphate + L-Glutamate (R00251, EC 3.5.2.9). Catalysed by 5-oxoprolinase (ATP-hydrolysing): LVD15_05420.
- Propanoate <=> Propanoyl-CoA. ATP + Propanoate + CoA <=> AMP + Diphosphate + Propanoyl-CoA (R00925, EC 6.2.1.1). Catalysed by acetyl-CoA synthetase: acs.
- D-Tagatose 6-phosphate <=> D-Tagatose 1,6-bisphosphate. D-Tagatose 6-phosphate + ATP <=> D-Tagatose 1,6-bisphosphate + ADP (R03236, EC 2.7.1.11). Catalysed by 6-phosphofructokinase 1: pfkA; ATP-dependent phosphofructokinase / diphosphate-dependent phosphofructokinase: LVD15_07430.
- D-Tagatose 6-phosphate <=> D-Tagatose 1,6-bisphosphate. CTP + D-Tagatose 6-phosphate <=> CDP + D-Tagatose 1,6-bisphosphate (R03237, EC 2.7.1.11). Catalysed by 6-phosphofructokinase 1: pfkA.
- D-Tagatose 6-phosphate <=> D-Tagatose 1,6-bisphosphate. UTP + D-Tagatose 6-phosphate <=> UDP + D-Tagatose 1,6-bisphosphate (R03238, EC 2.7.1.11). Catalysed by 6-phosphofructokinase 1: pfkA.
- D-Tagatose 6-phosphate <=> D-Tagatose 1,6-bisphosphate. ITP + D-Tagatose 6-phosphate <=> IDP + D-Tagatose 1,6-bisphosphate (R03239, EC 2.7.1.11). Catalysed by 6-phosphofructokinase 1: pfkA.
- myo-Inositol 4-phosphate <=> myo-Inositol. myo-Inositol 4-phosphate + H2O <=> myo-Inositol + Orthophosphate (R01186, EC 3.1.3.25). Catalysed by myo-inositol-1(or 4)-monophosphatase: LVD15_09635.
- Agmatine <=> N-Carbamoylputrescine. Agmatine + H2O <=> N-Carbamoylputrescine + Ammonia (R01416, EC 3.5.3.12). Catalysed by agmatine deiminase: LVD15_16020.
- N-Carbamoylputrescine <=> Putrescine. N-Carbamoylputrescine + H2O <=> Putrescine + CO2 + Ammonia (R01152, EC 3.5.1.53). Catalysed by N-carbamoylputrescine amidase: LVD15_16025.
- Creatinine <=> N-Methylhydantoin. Creatinine + H2O <=> N-Methylhydantoin + Ammonia (R02922, EC 3.5.4.21). Catalysed by cytosine/creatinine deaminase: LVD15_01520.
- L-Glutamate 5-semialdehyde <=> L-Glutamate. L-Glutamate 5-semialdehyde + NAD+ + H2O <=> L-Glutamate + NADH + H+ (R00245, EC 1.2.1.88). Catalysed by 1-pyrroline-5-carboxylate dehydrogenase: pruA.
- 3'-Phosphoadenylyl sulfate <=> Adenylyl sulfate. 3'-Phosphoadenylyl sulfate + H2O <=> Adenylyl sulfate + Orthophosphate (R00508, EC 3.1.3.7). Catalysed by 3'(2'), 5'-bisphosphate nucleotidase: cysQ (LVD15_05840); bifunctional oligoribonuclease and PAP phosphatase NrnA: LVD15_09905, LVD15_13830.
- D-Galactose <=> D-Tagatose (R13545, EC 5.3.1.4). Catalysed by L-arabinose isomerase: araA.
- Arabinan <=> L-Arabinose. Arabinan + H2O <=> Arabinan + L-Arabinose (R01762, EC 3.2.1.55). Catalysed by alpha-L-arabinofuranosidase: LVD15_01495, LVD15_03290.
- Lactose <=> alpha-D-Glucose + D-Galactose. Lactose + H2O <=> alpha-D-Glucose + D-Galactose (R01678, EC 3.2.1.23). Catalysed by beta-galactosidase: LVD15_14870, LVD15_24175.
- Raffinose <=> Sucrose. Raffinose + H2O <=> D-Galactose + Sucrose (R01103, EC 3.2.1.22). Catalysed by alpha-galactosidase: LVD15_14890.
- Melibiose <=> D-Glucose. Melibiose + H2O <=> D-Galactose + D-Glucose (R01101, EC 3.2.1.22). Catalysed by alpha-galactosidase: LVD15_14890.
- D-Gal alpha 1->6D-Gal alpha 1->6D-Glucose <=> D-Galactose. D-Gal alpha 1->6D-Gal alpha 1->6D-Glucose + H2O <=> D-Galactose + Melibiose (R05549, EC 3.2.1.22). Catalysed by alpha-galactosidase: LVD15_14890.
- Raffinose <=> Stachyose. Stachyose + H2O <=> Raffinose + D-Galactose (R03634, EC 3.2.1.22). Catalysed by alpha-galactosidase: LVD15_14890.
- sn-Glycerol 3-phosphate <=> Glycerone phosphate. sn-Glycerol 3-phosphate + NAD+ <=> Glycerone phosphate + NADH + H+ (R00842, EC 1.1.1.94). Catalysed by glycerol-3-phosphate dehydrogenase (NAD(P)+): LVD15_13480.
- sn-Glycerol 3-phosphate <=> Glycerone phosphate. sn-Glycerol 3-phosphate + NADP+ <=> Glycerone phosphate + NADPH + H+ (R00844, EC 1.1.1.94). Catalysed by glycerol-3-phosphate dehydrogenase (NAD(P)+): LVD15_13480.
- sn-Glycerol 3-phosphate <=> 1-Acyl-sn-glycerol 3-phosphate. Acyl phosphate + sn-Glycerol 3-phosphate <=> 1-Acyl-sn-glycerol 3-phosphate + Orthophosphate (R12241, EC 2.3.1.275). Catalysed by acyl phosphate:glycerol-3-phosphate acyltransferase: plsY (LVD15_08470).
- N-Acetyl-D-glucosamine 6-phosphate <=> N-Acetylmuramic acid 6-phosphate. (R)-Lactate + N-Acetyl-D-glucosamine 6-phosphate <=> N-Acetylmuramic acid 6-phosphate + H2O (R08555, EC 4.2.1.126). Catalysed by N-acetylmuramic acid 6-phosphate etherase: murQ (LVD15_05180).
- 1-Aminocyclopropane-1-carboxylate <=> 2-Oxobutanoate. 1-Aminocyclopropane-1-carboxylate + H2O <=> 2-Oxobutanoate + Ammonia (R00997, EC 3.5.99.7). Catalysed by 1-aminocyclopropane-1-carboxylate deaminase: LVD15_06195.
- Phytic acid <=> D-myo-Inositol 1,2,4,5,6-pentakisphosphate. Phytic acid + H2O <=> D-myo-Inositol 1,2,4,5,6-pentakisphosphate + Orthophosphate (R03371, EC 3.1.3.8). Catalysed by 3-phytase: LVD15_08100.
- Lactosylceramide <=> Globotriaosylceramide. H2O + Globotriaosylceramide <=> D-Galactose + Lactosylceramide (R05961, EC 3.2.1.22). Catalysed by alpha-galactosidase: LVD15_14890.
- Globotriaosylceramide <=> Globoside. H2O + Globoside <=> N-Acetyl-D-galactosamine + Globotriaosylceramide (R05963, EC 3.2.1.52). Catalysed by hexosaminidase: LVD15_19310.
- GM3 <=> GM2. GM2 + H2O <=> GM3 + N-Acetyl-D-galactosamine (R06004, EC 3.2.1.52). Catalysed by hexosaminidase: LVD15_19310.
- 5-Dehydro-4-deoxy-D-glucuronate <=> (4S)-4,6-Dihydroxy-2,5-dioxohexanoate (R04383, EC 5.3.1.17). Catalysed by 4-deoxy-L-threo-5-hexosulose-uronate ketol-isomerase: kduI (LVD15_01675).
- Ethanolamine <=> Acetaldehyde. Ethanolamine <=> Acetaldehyde + Ammonia (R00749, EC 4.3.1.7). Catalysed by ethanolamine ammonia-lyase large subunit: LVD15_01305; ethanolamine ammonia-lyase small subunit: eutC (LVD15_01300).
- D-Glucose 6-phosphate <=> D-Glucose. ATP + D-Glucose <=> ADP + D-Glucose 6-phosphate (R00299, EC 2.7.1.2). Catalysed by glucokinase: LVD15_00685, LVD15_19225, LVD15_20560.
- D-Glucose 6-phosphate <=> D-Fructose 6-phosphate (R00771, EC 5.3.1.9). Catalysed by glucose-6-phosphate isomerase: pgi.
- Lactosylceramide <=> Glucosylceramide. Lactosylceramide + H2O <=> Glucosylceramide + D-Galactose (R03355, EC 3.2.1.23). Catalysed by beta-galactosidase: LVD15_14870, LVD15_24175.
- Lactosylceramide sulfate <=> Gangliotriaosylceramide-II3 sulfate. Gangliotriaosylceramide-II3 sulfate + H2O <=> Lactosylceramide sulfate + N-Acetyl-D-galactosamine (R12963, EC 3.2.1.52). Catalysed by hexosaminidase: LVD15_19310.
- Cys-Gly <=> Glycine + L-Cysteine. Cys-Gly + H2O <=> L-Cysteine + Glycine (R00899, EC 3.4.11.2). Catalysed by aminopeptidase N: LVD15_03310, LVD15_18080.
- R-S-Cysteinylglycine <=> S-Substituted L-cysteine. R-S-Cysteinylglycine + H2O <=> S-Substituted L-cysteine + Glycine (R04951, EC 3.4.11.2). Catalysed by aminopeptidase N: LVD15_03310, LVD15_18080.
- Glutathione disulfide <=> Glutathione. 2 Glutathione + NADP+ <=> Glutathione disulfide + NADPH + H+ (R00115, EC 1.8.1.7). Catalysed by glutathione reductase (NADPH): LVD15_15780.
- Glutathione disulfide <=> Glutathione. Hydrogen peroxide + 2 Glutathione <=> Glutathione disulfide + 2 H2O (R00274, EC 1.11.1.9). Catalysed by glutathione peroxidase: LVD15_02625, LVD15_17340.
- L-Fucose <=> L-Fucono-1,5-lactone. L-Fucose + NAD+ <=> L-Fucono-1,5-lactone + NADH + H+ (R08926, EC 1.1.1.122). Catalysed by D-threo-aldose 1-dehydrogenase: LVD15_17260, LVD15_24250.
- Nitroalkane <=> Nitrite. Ethylnitronate + Oxygen + Reduced FMN <=> Acetaldehyde + Nitrite + FMN + H2O (R00025, EC 1.13.12.16). Catalysed by nitronate monooxygenase: LVD15_09565.
- 4-Hydroxy-2-oxoglutarate <=> Glyoxylate. 4-Hydroxy-2-oxoglutarate <=> Pyruvate + Glyoxylate (R00470, EC 4.1.3.42). Catalysed by 2-dehydro-3-deoxyphosphogluconate aldolase / (4S)-4-hydroxy-2-oxoglutarate aldolase: LVD15_01705.
- L-Asparagine <=> L-Aspartate. L-Asparagine + H2O <=> L-Aspartate + Ammonia (R00485, EC 3.5.1.1). Catalysed by L-asparaginase: LVD15_14700; L-asparaginase / beta-aspartyl-peptidase: LVD15_04075, LVD15_07105.
- ITP <=> IMP. ITP + H2O <=> IMP + Diphosphate (R00720, EC 3.6.1.66). Catalysed by XTP/dITP diphosphohydrolase: LVD15_09915.
- ITP <=> IDP. ATP + IDP <=> ADP + ITP (R00722, EC 2.7.4.6). Catalysed by nucleoside-diphosphate kinase: LVD15_09900.
- Ethanol <=> Acetaldehyde. Ethanol + NADP+ <=> Acetaldehyde + NADPH + H+ (R00746, EC 1.1.1.2). Catalysed by alcohol dehydrogenase (NADP+): LVD15_20795, LVD15_24140.
- Dolichyl phosphate D-mannose <=> GDP-mannose + Dolichyl phosphate. GDP-mannose + Dolichyl phosphate <=> GDP + Dolichyl phosphate D-mannose (R01009, EC 2.4.1.83). Catalysed by dolichol-phosphate mannosyltransferase: LVD15_14155.
- O-Acetyl-L-homoserine <=> L-Homocysteine. O-Acetyl-L-homoserine + Hydrogen sulfide <=> L-Homocysteine + Acetate (R01287, EC 2.5.1.49). Catalysed by O-acetylhomoserine (thiol)-lyase: LVD15_09610.
- 2-Oxosuccinamate <=> Oxaloacetate. 2-Oxosuccinamate + H2O <=> Oxaloacetate + Ammonia (R00348, EC 3.5.1.3). Catalysed by omega-amidase: LVD15_09250.
- Acyl-[acyl-carrier protein] <=> trans-2,3-Dehydroacyl-[acyl-carrier protein]. Acyl-[acyl-carrier protein] + NADP+ <=> trans-2,3-Dehydroacyl-[acyl-carrier protein] + NADPH + H+ (R01404, EC 1.3.1.10). Catalysed by enoyl-[acyl-carrier protein] reductase I: LVD15_24965.
- 5-Methylcytosine <=> Thymine. 5-Methylcytosine + H2O <=> Thymine + Ammonia (R01411, EC 3.5.4.1). Catalysed by cytosine/creatinine deaminase: LVD15_01520.
- 1,4-beta-D-Xylan <=> D-Xylose. D-Xylose + 1,4-beta-D-Xylan <=> 1,4-beta-D-Xylan + H2O (R01433, EC 3.2.1.37). Catalysed by xylan 1,4-beta-xylosidase: LVD15_21120.
- D-Xylose <=> D-Xylulose (R01432, EC 5.3.1.5). Catalysed by xylose isomerase: xylA.
- Cob(I)alamin <=> Cobamide coenzyme. ATP + Cob(I)alamin <=> Triphosphate + Cobamide coenzyme (R01492, EC 2.5.1.17). Catalysed by cob(I)alamin adenosyltransferase: LVD15_12935.
- Deoxycytidine <=> dCMP. dCMP + H2O <=> Deoxycytidine + Orthophosphate (R01664, EC 3.1.3.5). Catalysed by 5'-nucleotidase: LVD15_21365; 5'/3'-nucleotidase: surE; 5'-nucleotidase / UDP-sugar diphosphatase: LVD15_01555.
- Deoxycytidine <=> dCMP. ATP + Deoxycytidine <=> ADP + dCMP (R01666, EC 2.7.1.74). Catalysed by deoxyadenosine/deoxycytidine kinase: LVD15_19760.
- Pyridoxal <=> Pyridoxine. Pyridoxine + NADP+ <=> Pyridoxal + NADPH + H+ (R01708, EC 1.1.1.65). Catalysed by pyridoxine 4-dehydrogenase: LVD15_15385.
- Pyridoxal <=> Pyridoxamine. Pyridoxamine + H2O + Oxygen <=> Pyridoxal + Ammonia + Hydrogen peroxide (R01710, EC 1.4.3.5). Catalysed by pyridoxamine 5'-phosphate oxidase: pdxH.
- Pyridoxal <=> Pyridoxine. Pyridoxine + Oxygen <=> Pyridoxal + Hydrogen peroxide (R01711, EC 1.4.3.5). Catalysed by pyridoxamine 5'-phosphate oxidase: pdxH.
- (R)-S-Lactoylglutathione <=> (R)-Lactate. (R)-S-Lactoylglutathione + H2O <=> Glutathione + (R)-Lactate (R01736, EC 3.1.2.6). Catalysed by hydroxyacylglutathione hydrolase: LVD15_09215.
- O-Acetyl-L-homoserine <=> L-Homoserine. Acetyl-CoA + L-Homoserine <=> CoA + O-Acetyl-L-homoserine (R01776, EC 2.3.1.31). Catalysed by homoserine O-acetyltransferase/O-succinyltransferase: metX.
- O-Acetyl-L-homoserine <=> L-Homocysteine. O-Acetyl-L-homoserine + Thiosulfate + Thioredoxin + H+ <=> L-Homocysteine + Sulfite + Thioredoxin disulfide + Acetate (R02026). Catalysed by O-acetylhomoserine (thiol)-lyase: LVD15_09610.
- (S)-Lactaldehyde <=> Methylglyoxal. (S)-Lactaldehyde + NADP+ <=> Methylglyoxal + NADPH + H+ (R02260, EC 1.1.1.283). Catalysed by methylglyoxal/glyoxal reductase: LVD15_02345.
- Nicotinamide-beta-riboside <=> Nicotinamide. Nicotinamide-beta-riboside + Orthophosphate <=> Nicotinamide + alpha-D-Ribose 1-phosphate (R02294, EC 2.4.2.1). Catalysed by purine-nucleoside phosphorylase: LVD15_08630.
- Nicotinamide-beta-riboside <=> Nicotinamide D-ribonucleotide. Nicotinamide D-ribonucleotide + H2O <=> Nicotinamide-beta-riboside + Orthophosphate (R02323, EC 3.1.3.5). Catalysed by 5'-nucleotidase: LVD15_21365; 5'/3'-nucleotidase: surE; 5'-nucleotidase / UDP-sugar diphosphatase: LVD15_01555.
- Nicotinamide D-ribonucleotide <=> NAD+. ATP + Nicotinamide D-ribonucleotide <=> Diphosphate + NAD+ (R00137, EC 2.7.7.18). Catalysed by nicotinate-nucleotide adenylyltransferase: LVD15_10465.
- Deoxycytidine <=> Deoxyuridine. Deoxycytidine + H2O <=> Deoxyuridine + Ammonia (R02485, EC 3.5.4.5). Catalysed by cytidine deaminase: cdd.
- Deoxyuridine <=> dUMP. ATP + Deoxyuridine <=> ADP + dUMP (R02099, EC 2.7.1.21). Catalysed by thymidine kinase: LVD15_10555.
- Deoxyuridine <=> dUMP. dUMP + H2O <=> Deoxyuridine + Orthophosphate (R02102, EC 3.1.3.5). Catalysed by 5'-nucleotidase: LVD15_21365; 5'/3'-nucleotidase: surE; 5'-nucleotidase / UDP-sugar diphosphatase: LVD15_01555.
- Deoxyuridine <=> Uracil. Deoxyuridine + Orthophosphate <=> Uracil + 2-Deoxy-D-ribose 1-phosphate (R02484, EC 2.4.2.3, 2.4.2.1). Catalysed by uridine phosphorylase: LVD15_11630; purine-nucleoside phosphorylase: LVD15_08630.
- beta-D-Fructose 6-phosphate <=> alpha-D-Glucose 6-phosphate. alpha-D-Glucose 6-phosphate <=> beta-D-Fructose 6-phosphate (R02740, EC 5.3.1.9). Catalysed by glucose-6-phosphate isomerase: pgi.
- 2-Deoxy-D-ribose 5-phosphate <=> D-Glyceraldehyde 3-phosphate. 2-Deoxy-D-ribose 5-phosphate <=> D-Glyceraldehyde 3-phosphate + Acetaldehyde (R01066, EC 4.1.2.4). Catalysed by deoxyribose-phosphate aldolase: deoC (LVD15_05570).
- 3-Oxoacyl-[acyl-carrier protein] <=> (3R)-3-Hydroxyacyl-[acyl-carrier protein]. (3R)-3-Hydroxyacyl-[acyl-carrier protein] + NADP+ <=> 3-Oxoacyl-[acyl-carrier protein] + NADPH + H+ (R02767, EC 1.1.1.100). Catalysed by 3-oxoacyl-[acyl-carrier protein] reductase: LVD15_00400, LVD15_00405, LVD15_09890, fabG.
- (3R)-3-Hydroxyacyl-[acyl-carrier protein] <=> trans-2,3-Dehydroacyl-[acyl-carrier protein]. (3R)-3-Hydroxyacyl-[acyl-carrier protein] <=> trans-2,3-Dehydroacyl-[acyl-carrier protein] + H2O (R10208, EC 4.2.1.59). Catalysed by 3-hydroxyacyl-[acyl-carrier-protein] dehydratase: LVD15_10660; UDP-3-O-[3-hydroxymyristoyl] N-acetylglucosamine deacetylase / 3-hydroxyacyl-[acyl-carrier-protein] dehydratase: LVD15_02145.
- UDP-N-acetylmuramoyl-L-alanine <=> UDP-N-acetylmuramoyl-L-alanyl-D-glutamate. ATP + UDP-N-acetylmuramoyl-L-alanine + D-Glutamate <=> ADP + Orthophosphate + UDP-N-acetylmuramoyl-L-alanyl-D-glutamate (R02783, EC 6.3.2.9). Catalysed by UDP-N-acetylmuramoylalanine--D-glutamate ligase: murD (LVD15_12645).
- UDP-N-acetylmuramoyl-L-alanyl-gamma-D-glutamyl-L-lysine <=> UDPMurNAc(oyl-L-Ala-D-gamma-Glu-L-Lys-D-Ala-D-Ala). ATP + UDP-N-acetylmuramoyl-L-alanyl-gamma-D-glutamyl-L-lysine + D-Alanyl-D-alanine <=> ADP + Orthophosphate + UDPMurNAc(oyl-L-Ala-D-gamma-Glu-L-Lys-D-Ala-D-Ala) (R04573, EC 6.3.2.10). Catalysed by Alr-MurF fusion protein: LVD15_06165; UDP-N-acetylmuramoyl-tripeptide--D-alanyl-D-alanine ligase: LVD15_09235.
- UDPMurNAc(oyl-L-Ala-D-gamma-Glu-L-Lys-D-Ala-D-Ala) <=> MurAc(oyl-L-Ala-D-gamma-Glu-L-Lys-D-Ala-D-Ala)-diphospho-undecaprenol. UDPMurNAc(oyl-L-Ala-D-gamma-Glu-L-Lys-D-Ala-D-Ala) + di-trans,poly-cis-Undecaprenyl phosphate <=> UMP + MurAc(oyl-L-Ala-D-gamma-Glu-L-Lys-D-Ala-D-Ala)-diphospho-undecaprenol (R05629, EC 2.7.8.13). Catalysed by phospho-N-acetylmuramoyl-pentapeptide-transferase: mraY.
- MurAc(oyl-L-Ala-D-gamma-Glu-L-Lys-D-Ala-D-Ala)-diphospho-undecaprenol <=> Undecaprenyl-diphospho-N-acetylmuramoyl-(N-acetylglucosamine)-L-alanyl-gamma-D-glutamyl-L-lysyl-D-alanyl-D-alanine. MurAc(oyl-L-Ala-D-gamma-Glu-L-Lys-D-Ala-D-Ala)-diphospho-undecaprenol + UDP-N-acetyl-alpha-D-glucosamine <=> Undecaprenyl-diphospho-N-acetylmuramoyl-(N-acetylglucosamine)-L-alanyl-gamma-D-glutamyl-L-lysyl-D-alanyl-D-alanine + UDP (R05662, EC 2.4.1.227). Catalysed by UDP-N-acetylglucosamine--N-acetylmuramyl-(pentapeptide) pyrophosphoryl-undecaprenol N-acetylglucosamine transferase: murG.
- XTP <=> Xanthosine 5'-phosphate. XTP + H2O <=> Xanthosine 5'-phosphate + Diphosphate (R02720, EC 3.6.1.66). Catalysed by XTP/dITP diphosphohydrolase: LVD15_09915.
- Pantetheine <=> Pantetheine 4'-phosphate. ATP + Pantetheine <=> ADP + Pantetheine 4'-phosphate (R02971, EC 2.7.1.33). Catalysed by type III pantothenate kinase: LVD15_08185, LVD15_09690.
- UDP-N-acetylmuramoyl-L-alanine <=> UDP-N-acetylmuramate. ATP + UDP-N-acetylmuramate + L-Alanine <=> ADP + Orthophosphate + UDP-N-acetylmuramoyl-L-alanine (R03193, EC 6.3.2.8). Catalysed by UDP-N-acetylmuramate--alanine ligase: murC (LVD15_12660).
- 3'-AMP <=> Adenosine. 3'-AMP + H2O <=> Adenosine + Orthophosphate (R01562, EC 3.1.3.6). Catalysed by 5'/3'-nucleotidase: surE.
- 3'-UMP <=> Uridine. 3'-UMP + H2O <=> Uridine + Orthophosphate (R01877, EC 3.1.3.6). Catalysed by 5'/3'-nucleotidase: surE.
- Carbamate <=> Carbamoyl phosphate. ATP + Carbamate <=> ADP + Carbamoyl phosphate (R01395, EC 6.3.5.5). Catalysed by carbamoyl-phosphate synthase large subunit: carB; carbamoyl-phosphate synthase small subunit: carA.
- D-Allose 6-phosphate <=> D-Allulose 6-phosphate (R09030, EC 5.3.1.6). Catalysed by ribose 5-phosphate isomerase B: rpiB, LVD15_26630.
- L-Selenocysteine <=> L-Alanine + Hydrogen selenide. L-Selenocysteine + Reduced acceptor <=> Hydrogen selenide + L-Alanine + Acceptor (R03599, EC 4.4.1.16). Catalysed by cysteine desulfurase / selenocysteine lyase: LVD15_01210.
- Glutaminyl-tRNA <=> L-Glutamine. ATP + L-Glutamine + tRNA(Gln) <=> AMP + Diphosphate + Glutaminyl-tRNA (R03652, EC 6.1.1.18). Catalysed by glutaminyl-tRNA synthetase: LVD15_22125.
- Phylloquinone <=> Phylloquinol. Phylloquinone + NADH + H+ <=> Phylloquinol + NAD+ (R03816, EC 1.6.5.2). Catalysed by NAD(P)H dehydrogenase (quinone): wrbA.
- Glutaminyl-tRNA <=> L-Glutamyl-tRNA(Gln). Glutaminyl-tRNA + L-Glutamate + Orthophosphate + ADP <=> L-Glutamyl-tRNA(Gln) + L-Glutamine + ATP + H2O (R03905, EC 6.3.5.7). Catalysed by aspartyl-tRNA(Asn)/glutamyl-tRNA(Gln) amidotransferase subunit A: gatA (LVD15_04775); aspartyl-tRNA(Asn)/glutamyl-tRNA(Gln) amidotransferase subunit B: gatB (LVD15_22445); aspartyl-tRNA(Asn)/glutamyl-tRNA(Gln) amidotransferase subunit C: gatC (LVD15_12860).
- 3'-CMP <=> Cytidine. 3'-CMP + H2O <=> Cytidine + Orthophosphate (R02370, EC 3.1.3.6). Catalysed by 5'/3'-nucleotidase: surE.
- 3-Hydroxyisovaleryl-CoA <=> 3-Methylcrotonyl-CoA. 3-Hydroxyisovaleryl-CoA <=> 3-Methylcrotonyl-CoA + H2O (R04137, EC 4.2.1.17). Catalysed by enoyl-CoA hydratase: LVD15_13070.
- Globoside <=> alpha-D-Galactosyl-(1->4)-beta-D-galactosyl-(1->4)-beta-D-glucosyl-(1<->1)-ceramide. alpha-D-Galactosyl-(1->4)-beta-D-galactosyl-(1->4)-beta-D-glucosyl-(1<->1)-ceramide + N-Acetyl-D-galactosamine <=> Globoside + H2O (R04184, EC 3.2.1.52). Catalysed by hexosaminidase: LVD15_19310.
- alpha-D-Galactosyl-(1->4)-beta-D-galactosyl-(1->4)-beta-D-glucosyl-(1<->1)-ceramide <=> Lactosylceramide. alpha-D-Galactosyl-(1->4)-beta-D-galactosyl-(1->4)-beta-D-glucosyl-(1<->1)-ceramide + H2O <=> D-Galactose + Lactosylceramide (R03618, EC 3.2.1.22). Catalysed by alpha-galactosidase: LVD15_14890.
- (2S,3S)-3-Hydroxy-2-methylbutanoyl-CoA <=> 2-Methylbut-2-enoyl-CoA. (2S,3S)-3-Hydroxy-2-methylbutanoyl-CoA <=> 2-Methylbut-2-enoyl-CoA + H2O (R04204, EC 4.2.1.17). Catalysed by enoyl-CoA hydratase: LVD15_13070.
- 2-Methylbut-2-enoyl-CoA <=> (S)-2-Methylbutanoyl-CoA. (S)-2-Methylbutanoyl-CoA + Acceptor <=> 2-Methylbut-2-enoyl-CoA + Reduced acceptor (R03172, EC 1.3.8.1). Catalysed by butyryl-CoA dehydrogenase: LVD15_06800.
- 4-Hydroxyphenylethanol <=> 4-Hydroxyphenylacetaldehyde. 4-Hydroxyphenylethanol + NAD+ <=> 4-Hydroxyphenylacetaldehyde + NADH + H+ (R04304, EC 1.1.1.90). Catalysed by aryl-alcohol dehydrogenase: LVD15_21620.
- O-1-Alk-1-enyl-2-acyl-sn-glycero-3-phosphoethanolamine <=> 1-Alkenyl-2-acylglycerol. O-1-Alk-1-enyl-2-acyl-sn-glycero-3-phosphoethanolamine + H2O <=> 1-Alkenyl-2-acylglycerol + Ethanolamine phosphate (R07381, EC 3.1.4.3). Catalysed by phospholipase C: LVD15_17335.
- N-Acetyl-D-galactosaminyl-(N-acetylneuraminyl)-D-galactosyl-D-glucosylceramide <=> GM3. N-Acetyl-D-galactosaminyl-(N-acetylneuraminyl)-D-galactosyl-D-glucosylceramide + H2O <=> GM3 + N-Acetyl-D-galactosamine (R04586, EC 3.2.1.52). Catalysed by hexosaminidase: LVD15_19310.
- L-Selenocystathionine <=> Selenohomocysteine. L-Selenocystathionine + H2O <=> Selenohomocysteine + Ammonia + Pyruvate (R04941, EC 4.4.1.13). Catalysed by cysteine-S-conjugate beta-lyase: LVD15_01010; cysteine-S-conjugate beta-lyase: LVD15_20830.
- Selenohomocysteine <=> L-Selenomethionine. Selenohomocysteine + 5-Methyltetrahydropteroyltri-L-glutamate <=> L-Selenomethionine + Tetrahydropteroyltri-L-glutamate (R09365, EC 2.1.1.13, 2.1.1.14). Catalysed by 5-methyltetrahydrofolate--homocysteine methyltransferase: metH; 5-methyltetrahydropteroyltriglutamate--homocysteine methyltransferase: metE.
- L-Selenomethionine <=> Selenomethionyl-tRNA(Met). ATP + L-Selenomethionine + tRNA(Met) <=> AMP + Diphosphate + Selenomethionyl-tRNA(Met) (R04773, EC 6.1.1.10). Catalysed by methionyl-tRNA synthetase: metG (LVD15_13560).
- D-Urobilinogen <=> Bilirubin beta-diglucuronide. Bilirubin beta-diglucuronide + 2 H2O + 3 Reduced acceptor <=> D-Urobilinogen + 2 D-Glucuronate + 3 Acceptor (R04979, EC 3.2.1.31). Catalysed by beta-glucuronidase: LVD15_04415, LVD15_22410.
- GA2 <=> Lactosylceramide. GA2 + H2O <=> Lactosylceramide + N-Acetyl-D-galactosamine (R03492, EC 3.2.1.52). Catalysed by hexosaminidase: LVD15_19310.
- Guanosine 3'-phosphate <=> Guanosine. Guanosine 3'-phosphate + H2O <=> Guanosine + Orthophosphate (R02148, EC 3.1.3.6). Catalysed by 5'/3'-nucleotidase: surE.
- Chloroacetic acid <=> Glycolate. Chloroacetic acid + H2O <=> Glycolate + Hydrochloric acid (R05287, EC 3.8.1.2). Catalysed by 2-haloacid dehalogenase: LVD15_21075.
- L-Allothreonine <=> Glycine. L-Allothreonine <=> Glycine + Acetaldehyde (R06171, EC 4.1.2.48). Catalysed by threonine aldolase: LVD15_10020.
- (R)-Lipoate <=> Lipoyl-AMP. ATP + (R)-Lipoate <=> Diphosphate + Lipoyl-AMP (R07770, EC 6.3.1.20). Catalysed by lipoate---protein ligase: LVD15_26720.
- Linamarin <=> Acetone cyanohydrin. Linamarin + H2O <=> Acetone cyanohydrin + beta-D-Glucose (R10040, EC 3.2.1.21). Catalysed by beta-glucosidase: LVD15_02775, LVD15_03395, LVD15_03405, LVD15_06670, bglX, LVD15_14880, LVD15_14915, LVD15_19255, LVD15_25900.
- (S)-2-Aminobutanoate <=> 2-Oxobutanoate. (S)-2-Aminobutanoate + 2-Oxoglutarate <=> 2-Oxobutanoate + L-Glutamate (R10991, EC 2.6.1.42). Catalysed by branched-chain amino acid aminotransferase: LVD15_12940, LVD15_13285.
- (R)-Lipoate <=> Enzyme N6-(lipoyl)lysine. ATP + (R)-Lipoate + [Lipoyl-carrier protein]-L-lysine <=> Protein N6-(lipoyl)lysine + AMP + Diphosphate (R11143, EC 6.3.1.20). Catalysed by lipoate---protein ligase: LVD15_26720.
- H. pylori KDO2-lipid IVA <=> Stearoyl-KDO2-lipid IVA. Octadecanoyl-[acyl-carrier protein] + H. pylori KDO2-lipid IVA <=> Stearoyl-KDO2-lipid IVA + Acyl-carrier protein (R12193, EC 2.3.1.-). Catalysed by Kdo2-lipid IVA lauroyltransferase/acyltransferase: LVD15_05550.
- Acyl-[acyl-carrier protein] <=> Acyl phosphate. Acyl-[acyl-carrier protein] + Orthophosphate <=> Acyl phosphate + Acyl-carrier protein (R12240, EC 2.3.1.274). Catalysed by phosphate acyltransferase: plsX (LVD15_13425).
- (R)-Lipoate <=> Lipoylprotein. ATP + (R)-Lipoate + Glycine cleavage system H <=> Lipoylprotein + AMP + Diphosphate (R12433, EC 6.3.1.20). Catalysed by lipoate---protein ligase: LVD15_26720.
- Dihydrolipoate <=> Dihydrolipoyl-AMP. ATP + Dihydrolipoate <=> Dihydrolipoyl-AMP + Diphosphate (R12434). Catalysed by lipoate---protein ligase: LVD15_26720.
- Daidzin <=> Daidzein. Daidzin + H2O <=> Daidzein + beta-D-Glucose (R13051, EC 3.2.1.21). Catalysed by beta-glucosidase: LVD15_02775, LVD15_03395, LVD15_03405, LVD15_06670, bglX, LVD15_14880, LVD15_14915, LVD15_19255, LVD15_25900.
- Acyl-[acyl-carrier protein] + Malonyl-[acyl-carrier protein] <=> 3-Oxoacyl-[acyl-carrier protein] + CO2 + Acyl-carrier protein (R02768, EC 2.3.1.179, 2.3.1.41). Catalysed by 3-oxoacyl-[acyl-carrier-protein] synthase I: LVD15_02555, LVD15_10590, LVD15_10620, LVD15_10635; 3-oxoacyl-[acyl-carrier-protein] synthase II: fabF.

[Other genes on the map]
- LVD15_20090: c-type cytochrome [K00406]
- LVD15_20085: cytochrome C oxidase Cbb3 [K00407]
- LVD15_08535: acyl-CoA desaturase [K00507; EC 1.14.19.1]
- LVD15_12890: acyl-CoA desaturase [K00507; EC 1.14.19.1]
- atpB (LVD15_08750): F0F1 ATP synthase subunit A [K02108]
- LVD15_08760: F0F1 ATP synthase subunit B [K02109]
- atpE (LVD15_08755): ATP synthase F0 subunit C [K02110]
- atpA (LVD15_08770): F0F1 ATP synthase subunit alpha [K02111; EC 7.1.2.2, 7.2.2.1]
- atpD (LVD15_09760): F0F1 ATP synthase subunit beta [K02112; EC 7.1.2.2, 7.2.2.1]
- atpH (LVD15_08765): ATP synthase F1 subunit delta [K02113]
- atpC (LVD15_09755): ATP synthase F1 subunit epsilon [K02114]
- atpG (LVD15_08775): ATP synthase F1 subunit gamma [K02115]
- LVD15_15895: cbb3-type cytochrome c oxidase subunit I [K02274; EC 7.1.1.9]
- LVD15_15890: cytochrome c oxidase subunit II [K02275; EC 7.1.1.9]
- LVD15_15910: cytochrome c oxidase subunit 3 [K02276; EC 7.1.1.9]
- LVD15_15915: cytochrome c oxidase subunit 3 [K02276; EC 7.1.1.9]
- nagB (LVD15_19250): glucosamine-6-phosphate deaminase [K02564; EC 3.5.99.6]
- LVD15_12630: transpeptidase family protein [K03587; EC 3.4.16.4]
- LVD15_08645: NAD(P)/FAD-dependent oxidoreductase [K03885; EC 1.6.5.9]
- LVD15_17055: NAD(P)/FAD-dependent oxidoreductase [K03885; EC 1.6.5.9]
- LVD15_08720: transglycosylase domain-containing protein [K05366; EC 2.4.99.28, 3.4.16.4]
- LVD15_12190: transglycosylase domain-containing protein [K05366; EC 2.4.99.28, 3.4.16.4]
- pbpC (LVD15_02535): penicillin-binding protein 1C [K05367; EC 2.4.99.28]
- mrdA (LVD15_10535): penicillin-binding protein 2 [K05515; EC 3.4.16.4]
- LVD15_08290: D-alanyl-D-alanine carboxypeptidase [K07259; EC 3.4.16.4, 3.4.21.-]
- ccoN (LVD15_20080): cytochrome-c oxidase, cbb3-type subunit I [K15862; EC 7.1.1.9]

The pathway described above: Metabolic pathways - Fulvivirga maritima
KEGG pathway fmm01100

[Modules complete in this genome]
- Lysine biosynthesis, DAP aminotransferase pathway, aspartate => lysine (M00527)
- Tryptophan biosynthesis, chorismate => tryptophan (M00023)
- Tetrahydrofolate biosynthesis, GTP => THF (M00126)
- C10-C20 isoprenoid biosynthesis, bacteria (M00364)
- Histidine biosynthesis, PRPP => histidine (M00026)
- Ornithine biosynthesis, glutamate => ornithine (M00028)
- De novo purine biosynthesis, PRPP + glutamine => IMP (M00048)
- Adenine ribonucleotide biosynthesis, IMP => ADP,ATP (M00049)
- Guanine ribonucleotide biosynthesis, IMP => GDP,GTP (M00050)
- Pyrimidine ribonucleotide biosynthesis, UMP => UDP/UTP,CDP/CTP (M00052)
- Cytochrome c oxidase, cbb3-type (M00156)
- Deoxyribonucleotide biosynthesis, ADP/GDP/CDP/UDP => dATP/dGTP/dCTP/dUTP (M00053)
- beta-Oxidation, acyl-CoA synthesis (M00086)
- CMP-KDO biosynthesis, ribulose-5P => CMP-KDO (M00063)
- ADP-LDmanHep biosynthesis, sedoheptulose-7P => ADP-LDmanHep (M00064)
- Formaldehyde assimilation, ribulose monophosphate pathway (M00345)
- Histidine degradation, histidine => N-formiminoglutamate => glutamate (M00045)
- Citrate cycle, first carbon oxidation, oxaloacetate => 2-oxoglutarate (M00010)
- Glycolysis, core module involving three-carbon compounds (M00002)
- Gluconeogenesis, oxaloacetate => fructose-6P (M00003)
- Pentose phosphate pathway (Pentose phosphate cycle) (M00004)
- PRPP biosynthesis, ribose-5P => PRPP (M00005)
- Pentose phosphate pathway, oxidative phase, glucose-6P => ribulose-5P (M00006)
- Glycolysis (Embden-Meyerhof pathway), glucose => pyruvate (M00001)
- NAD biosynthesis, aspartate => quinolinate => NAD (M00115)
- Pantothenate biosynthesis, valine/L-aspartate => pantothenate (M00119)
- Pentose phosphate pathway, non-oxidative phase, fructose-6P => ribose-5P (M00007)
- Proline biosynthesis, glutamate => proline (M00015)
- Threonine biosynthesis, aspartate => homoserine => threonine (M00018)
- Coenzyme A biosynthesis, pantothenate => CoA (M00120)
- Heme biosynthesis, plants and bacteria, glutamate => heme (M00121)
- C5 isoprenoid biosynthesis, non-mevalonate pathway (M00096)
- Cytochrome c oxidase, prokaryotes (M00155)
- Glycine cleavage system (M00621)
- Galactose degradation, Leloir pathway, galactose => alpha-D-glucose-1P (M00632)
- UDP-Gal biosynthesis, Gal => UDP-Gal (M00554)
- Galacturonate degradation, bacteria, galacturonate => pyruvate + glyceraldehyde-3P (M00631)
- F-type ATPase, prokaryotes and chloroplasts (M00157)
- Fatty acid biosynthesis, initiation (M00082)
- Fatty acid biosynthesis, elongation (M00083)
- CAM (Crassulacean acid metabolism), dark (M00168)
- Pyruvate oxidation, pyruvate => acetyl-CoA (M00307)
- Phosphatidylethanolamine (PE) biosynthesis, PA => PS => PE (M00093)
- dTDP-L-Rha biosynthesis, Glc-1P => dTDP-L-Rha (M00793)
- Lipoic acid biosynthesis, plants and bacteria, octanoyl-ACP => dihydrolipoyl-E2/H (M00881)
- Proline degradation, proline => glutamate (M00970)
- Proline metabolism (M00972)
- Guanine ribonucleotide degradation, GMP => Urate (M00959)
- Thiamine salvage pathway, HMP/HET => TMP (M00899)
- UDP-GalNAcA biosynthesis, UDP-GlcNAc => UDP-GalNAcA (M01036)
- UDP-GlcA/GalA biosynthesis, UDP-Glc => UDP-GlcA => UDP-GalA (M00999)
- GDP-Man biosynthesis, Fru-6P => GDP-Man (M01000)
